Nitrogen metabolism in Planktothrix agardhii
Subsystem of Planktothrix_agardhii_NIVA-CYA_34_net_KBase_model (jackmeersman/ComputationalBiologyResearch), a genome-scale metabolic model of Planktothrix agardhii. It holds 6 reactions and 8 genes.
The model file names no subsystems; reactions are grouped by the subsystem or pathway that their identifiers have in BiGG, VMH, KEGG or MetaCyc, so a group may be only a fragment of its pathway.

1. carbonate hydro lyase carbon dioxide forming, EC 4.2.1.1
   H+ + H2CO3 ⇌ H2O + CO2  (cytosol_0)
   Genes: kb|g.215695.CDS.168 or kb|g.215695.CDS.443 or kb|g.215695.CDS.539 or kb|g.215695.CDS.72

2. ammonia NAD oxidoreductase, EC 1.7.1.10, 1.7.99.1
   H2O + NAD + NH3 ⇌ NADH + 2 H+ + Hydroxylamine  (cytosol_0)
   Genes: kb|g.215695.CDS.21

3. Ammonia:ferredoxin oxidoreductase, EC 1.7.7.1
   2 H2O + NH3 + 6 Oxidizedferredoxin ⇌ 8 H+ + Nitrite + 6 Reducedferredoxin  (cytosol_0)
   Genes: kb|g.215695.CDS.4415

4. ammonium-hydroxide:NADP+ oxidoreductase, EC 1.6.6.-, 1.7.1.15, 1.7.1.4
   3 NADH + 5 H+ + Nitrite → 2 H2O + 3 NAD + NH3  (cytosol_0)
   Genes: kb|g.215695.CDS.4205

5. Cyanate C-N-lyase, EC 4.2.1.104
   H+ + H2CO3 + Cyanate ⇌ CO2 + Carbamate  (cytosol_0)
   Genes: kb|g.215695.CDS.845

6. carbamate hydro-lyase, EC 3.5.1.110, 4.2.1.104
   2 H+ + Carbamate ⇌ CO2 + NH3  (cytosol_0)
   Genes: kb|g.215695.CDS.845

Genes: kb|g.215695.CDS.4205, kb|g.215695.CDS.845, kb|g.215695.CDS.168, kb|g.215695.CDS.443, kb|g.215695.CDS.539, kb|g.215695.CDS.72, kb|g.215695.CDS.21, kb|g.215695.CDS.4415